Urea cycle in Butyrivibrio fibrisolvens 16/4
Subsystem of AGORA 1.03 Butyrivibrio fibrisolvens 16/4, a genome-scale metabolic model of Butyrivibrio fibrisolvens 16/4. It holds 7 reactions and 8 genes.

- Acetyl-CoA + L-glutamate(1-) => N-acetyl-L-glutamate(2-) + CoA + H+ in the cytosol. N-acetylglutamate synthase (EC 2.3.1.1), encoded by 657324.3.peg.1980 or 657324.3.peg.1981.
- 2-acetamido-5-oxopentanoate + NADP+ + phosphate <=> N-acetyl-L-gamma-glutamyl phosphate(3-) + H+ + NADPH in the cytosol. N-acetyl-g-glutamyl-phosphate reductase (EC 1.2.1.38), encoded by 657324.3.peg.1982.
- L-argininium(1+) + H2O => Ornithine + Urea in the cytosol. Arginase (EC 3.5.3.1), encoded by 657324.3.peg.767.
- Carbamoyl phosphate + Ornithine <=> L-citrulline + H+ + phosphate in the cytosol. ornithine carbamoyltransferase (EC 2.1.3.3), encoded by 657324.3.peg.2640 and 657324.3.peg.2641.
- H+ + Ornithine => CO2 + Putrescine in the cytosol. Ornithine Decarboxylase (EC 4.1.1.17), encoded by 657324.3.peg.2772.
- S-Adenosylmethioninamine + Putrescine => 5-Methylthioadenosine + H+ + Spermidine in the cytosol. Spermidine Synthase (EC 2.5.1.16), encoded by 657324.3.peg.2745.
- L-Glutamate 5-semialdehyde => 1-Pyrroline-5-carboxylate + H2O + H+ in the cytosol. L-Glutamate 5-Semialdehyde Dehydratase (Spontaneous), no gene assigned.